One subsystem of S3_minglc_871_04-11-2021 (andreas-wagner-uzh/community-assembly-2022), a genome-scale metabolic model of an organism or community that the file does not name: 4 reactions.
The model file names no subsystems; reactions are grouped by the subsystem or pathway that their identifiers have in BiGG, VMH, KEGG or MetaCyc, so a group may be only a fragment of its pathway.

- H2O + Nicotinate ribonucleotide <=> Phosphate + Nicotinate D-ribonucleoside in the cytosol. Nicotinate D-ribonucleotide phosphohydrolase, no gene assigned.
- Phosphate + Nicotinate D-ribonucleoside <=> H+ + Niacin + Ribose 1-phosphate in the cytosol. Nicotinate D-ribonucleoside:orthophosphate ribosyltransferase, no gene assigned.
- H2O + N-Ribosylnicotinamide => H+ + rib-D + Nicotinamide in the cytosol. N-Ribosylnicotinamide ribohydrolase, no gene assigned.
- ATP + NH3 + dnad => NAD + PPi + AMP in the cytosol. Deamino-NAD+:ammonia ligase (AMP-forming), no gene assigned.

Subsystem: Nicotinate and nicotinamide metabolism